Glutathione metabolism in Candidatus Nitrospira defluvii
Subsystem of Path2Models BMID000000141150, a genome-scale metabolic model of Candidatus Nitrospira defluvii. It holds 9 reactions and 12 genes.
The model assigns no subsystems; reactions are grouped by the KEGG pathway of their KEGG reaction, so a group may be only a fragment of its pathway. Arrows are two-way because the pipeline did not curate directions.

- CO(2) + D-ribulose 5-phosphate(2-) + NADPH ⇌ 6-phosphonatooxy-D-gluconate + NADP(+) in the intracellular. 6-phospho-D-gluconate:NADP+ 2-oxidoreductase (decarboxylating) (EC 1.1.1.-, 1.1.1.44), encoded by NIDE2204 or MetaCyc_GI4U_2165_MONOMER.
- H(+) + 6-O-phosphono-D-glucono-1,5-lactone + NADPH ⇌ NADP(+) + beta-D-glucose 6-phosphate(2-) in the intracellular. D-glucose-6-phosphate:NADP+ 1-oxidoreductase (EC 1.1.1.49), encoded by NIDE0468 or NIDE2203 or MetaCyc_GI4U_464_MONOMER or MetaCyc_GI4U_2164_MONOMER.
- CO(2) + 2-oxoglutarate + NADPH ⇌ NADP(+) + isocitrate(3-) in the intracellular. Isocitrate:NADP+ oxidoreductase (decarboxylating) (EC 1.1.1.42), encoded by NIDE0837.
- H(+) + glutathione disulfide(2-) + NADPH ⇌ NADP(+) + 2 glutathione in the intracellular. glutathione:NADP+ oxidoreductase (EC 1.6.4.2, 1.8.1.7), encoded by MetaCyc_GI4U_2680_MONOMER.
- hydrogen peroxide + 2 glutathione ⇌ glutathione disulfide(2-) + 2 H2O in the intracellular. glutathione:hydrogen-peroxide oxidoreductase (EC 1.11.1.9), encoded by NIDE1235 or MetaCyc_GI4U_1217_MONOMER.
- lipid + glutathione disulfide(2-) + 2 H2O ⇌ alkyl hydroperoxide + 2 glutathione in the intracellular. glutathione:lipid-hydroperoxide oxidoreductase (EC 1.11.1.12), encoded by MetaCyc_GI4U_1217_MONOMER.
- H2O + L-cysteinylglycine ⇌ glycine + L-cysteine zwitterion in the intracellular. L-cysteinylglycine dipeptidase (EC 3.4.11.1, 3.4.11.2, 3.4.11.23, 3.4.13.-, 3.4.13.18, 3.4.13.3), encoded by NIDE0245.
- H2O + R-S-Cysteinylglycine ⇌ S-alkyl-L-cysteine + glycine in the intracellular. R04951 (EC 3.4.11.1, 3.4.11.2, 3.4.11.23, 3.4.13.-), encoded by NIDE0245.
- H(+) + spermidine(3+) + 5'-S-methyl-5'-thioadenosine ⇌ putrescine + S-adenosylmethioninaminium in the intracellular. S-adenosylmethioninamine:putrescine 3-aminopropyltransferase (EC 2.5.1.16), encoded by MetaCyc_GI4U_4071_MONOMER.

Genes: NIDE2204, MetaCyc_GI4U_2165_MONOMER, NIDE0468, NIDE2203, MetaCyc_GI4U_464_MONOMER, MetaCyc_GI4U_2164_MONOMER, NIDE1235, MetaCyc_GI4U_1217_MONOMER, NIDE0837, NIDE0245, MetaCyc_GI4U_2680_MONOMER, MetaCyc_GI4U_4071_MONOMER